reduced_model_ZeLa_P2_Bio146 (LewisLabUCSD/iCHO3K): genome-scale metabolic model of an organism or community that the file does not name
File reduced_model_ZeLa_P2_Bio146.mat in the GitHub repository LewisLabUCSD/iCHO3K.

The model has 5028 reactions, 3382 metabolites and 2386 genes. Metabolites by compartment: cytosol 1159, mitochondrion 714, endoplasmic reticulum 383, peroxisome 356, extracellular space 339, lysosome 226, Golgi apparatus 137, nucleus 67, mitochondrial intermembrane space 1.

Subsystems (reactions, genes):
- FATTY ACID METABOLISM: 1343, 131
- TRANSPORT, EXTRACELLULAR: 832, 204
- TRANSPORT, MITOCHONDRIAL: 318, 69
- EXTRACELLULAR EXCHANGE: 217, 0
- CHOLESTEROL METABOLISM: 177, 33
- NUCLEOTIDE METABOLISM: 173, 161
- EXCHANGE/DEMAND/SINK: 106, 45
- UNASSIGNED: 101, 506
- TRANSPORT, ENDOPLASMIC RETICULAR: 86, 32
- BILE ACID SYNTHESIS: 79, 52
- KERATAN SULFATE METABOLISM: 75, 12
- GLYCEROPHOSPHOLIPID METABOLISM: 70, 116
- TRANSPORT, LYSOSOMAL: 69, 14
- TRANSPORT, PEROXISOMAL: 67, 27
- FOLATE METABOLISM: 54, 10
- SPHINGOLIPID METABOLISM: 50, 102
- GLYCOSPHINGOLIPID METABOLISM: 47, 60
- CHONDROITIN SULFATE DEGRADATION: 44, 13
- CHONDROITIN SYNTHESIS: 44, 40
- EICOSANOID METABOLISM: 43, 42
- GLYCOLYSIS/GLUCONEOGENESIS: 42, 88
- TRANSPORT, NUCLEAR: 39, 1
- TYROSINE METABOLISM: 35, 37
- PYRIMIDINE METABOLISM: 35, 33
- TRANSPORT, GOLGI APPARATUS: 34, 36
- PURINE METABOLISM: 33, 35
- TRYPTOPHAN METABOLISM: 32, 50
- INOSITOL PHOSPHATE METABOLISM: 32, 85
- ARGININE AND PROLINE METABOLISM: 31, 30
- PENTOSE PHOSPHATE PATHWAY: 31, 30
- UREA CYCLE: 28, 31
- NAD METABOLISM: 28, 44
- HEPARAN SULFATE DEGRADATION: 27, 8
- AMINOSUGAR METABOLISM: 25, 26
- CITRIC ACID CYCLE: 24, 28
- METHIONINE AND CYSTEINE METABOLISM: 22, 26
- N-GLYCAN METABOLISM: 22, 26
- KERATAN SULFATE SYNTHESIS: 22, 22
- STEROID METABOLISM: 22, 28
- GLYCINE, SERINE, ALANINE AND THREONINE METABOLISM: 21, 24
- O-GLYCAN SYNTHESIS: 21, 57
- PYRUVATE METABOLISM: 21, 32
- LYSINE METABOLISM: 21, 49
- VALINE, LEUCINE, AND ISOLEUCINE METABOLISM: 21, 38
- UBIQUINONE AND OTHER TERPENOID-QUINONE SYNTHESIS: 19, 7
- FRUCTOSE AND MANNOSE METABOLISM: 19, 24
- COA METABOLISM: 18, 13
- TETRAHYDROBIOPTERIN METABOLISM: 15, 8
- ANDROGEN AND ESTROGEN SYNTHESIS AND METABOLISM: 15, 17
- GLUTATHIONE METABOLISM: 14, 18
- PORPHYRIN METABOLISM: 14, 15
- PHENYLALANINE METABOLISM: 14, 37
- VITAMIN A METABOLISM: 14, 27
- GLYOXYLATE AND DICARBOXYLATE METABOLISM: 13, 32
- PHOSPHATIDYLINOSITOL PHOSPHATE METABOLISM: 13, 19
- ARACHIDONIC ACID METABOLISM: 12, 15
- GALACTOSE METABOLISM: 12, 21
- VITAMIN B6 METABOLISM: 10, 5
- BETA-ALANINE METABOLISM: 9, 23
- BLOOD GROUP SYNTHESIS: 9, 12
- INTRACELLULAR DEMAND: 9, 0
- GLYCEROLIPID METABOLISM: 8, 20
- PROPANOATE METABOLISM: 8, 13
- TAURINE AND HYPOTAURINE METABOLISM: 7, 7
- ROS DETOXIFICATION: 7, 8
- ALANINE AND ASPARTATE METABOLISM: 6, 6
- GLUTAMATE METABOLISM: 6, 9
- BIOMASS: 6, 60
- STARCH AND SUCROSE METABOLISM: 6, 10
- C5-BRANCHED DIBASIC ACID METABOLISM: 6, 4
- SQUALENE AND CHOLESTEROL SYNTHESIS: 5, 5
- PROTEIN ASSEMBLY: 5, 18
- BUTANOATE METABOLISM: 5, 10
- GLYCOSYLPHOSPHATIDYLINOSITOL-ANCHOR BIOSYNTHESIS: 5, 5
- HISTIDINE METABOLISM: 4, 14
- OXIDATIVE PHOSPHORYLATION: 4, 43
- THIAMINE METABOLISM: 4, 1
- INTRACELLULAR SOURCE/SINK: 4, 0
- PROTEIN MODIFICATION: 3, 199
- VITAMIN B2 METABOLISM: 3, 3
- HYALURONAN METABOLISM: 3, 6
- NUCLEOTIDE SALVAGE PATHWAY: 3, 2
- R GROUP SYNTHESIS: 3, 0
- D-ALANINE METABOLISM: 3, 3
- PROTEIN DEGRADATION: 3, 1
- PENTOSE AND GLUCURONATE INTERCONVERSIONS: 2, 2
- GLYCAN AND GLYCOSAMINOGLYCAN METABOLISM: 2, 4
- ASCORBATE AND ALDARATE METABOLISM: 2, 3
- VITAMIN D METABOLISM: 2, 3
- CARNITINE SHUTTLE: 2, 1
- SELENOAMINO ACID METABOLISM: 2, 1
- CYTOCHROME METABOLISM: 2, 7
- METHIONINE METABOLISM: 1, 3
- AMINO ACID DERIVATIVE: 1, 3
- CYSTEINE METABOLISM: 1, 1
- FATTY ACID OXIDATION: 1, 3